2420313.3 (emmamglass/PATHGENN): Limonene and pinene degradation
Organism: Enterococcus sp. FDAARGOS_553
8 reactions and 4 genes.
The model file names no subsystems; reactions are grouped by the subsystem or pathway that their identifiers have in BiGG, VMH, KEGG or MetaCyc, so a group may be only a fragment of its pathway.
Gene identifiers with a prefix, such as cwo:Cwoe_3607, appear to be sequence matches in KEGG and can belong to other species.

reaction | equation | compartment | EC | gene rule | PMID
4-isopropenyl-7-methyloxepan-2-one lactonohydrolase | (4S,7R)-4-Isopropenyl-7-methyl-2-oxo-oxepanone + H2O -> (3S)-6-Hydroxy-3-isopropenyl-heptanoate + H+ | cytosol | 3.1.1.83 | cwo:Cwoe_3607 | -
limonene-1,2-epoxide hydrolase | (1R,2R,4S)-1-methyl-4-(prop-1-en-2-yl)cyclohexane-1,2-diol -> (4S)-Limonene-1,2-epoxide + H2O | cytosol | 3.3.2.8 | osg:BST96_01770 | -
limonene-1,2-epoxide hydrolase | Limonene-1,2-diol -> Limonene oxide + H2O | cytosol | 3.3.2.8 | osg:BST96_01770 | -
limonene,NADPH:oxygen oxidoreductase | (+)-Limonene + NADPH + O2 + H+ -> H2O + NADP + Limonene oxide | cytosol | 1.14.13.107 | gob:Gobs_2267 | -
(S)-limonene,NADH:oxygen oxidoreductase | Limonene + NADH + O2 + H+ -> (4S)-Limonene-1,2-epoxide + H2O + NAD | cytosol | 1.14.13.107 | gob:Gobs_2267 | -
Limonene 1,2-Monooxygenase | NADH + O2 + H+ + (+)-Limonene -> H2O + NAD + Limonene oxide | cytosol | 1.14.13.107 | gob:Gobs_2267 | -
(S)-limonene,NADPH:oxygen oxidoreductase | NADPH + O2 + H+ + Limonene -> H2O + NADP + (4S)-Limonene-1,2-epoxide | cytosol | 1.14.13.107 | gob:Gobs_2267 | -
Perillyl-alcohol:NAD+ oxidoreductase | Perillyl alcohol + NAD <-> Perillaldehyde + NADH + H+ | cytosol | 1.1.1.144 | ag:AAC25032 | -